Transport of unknown mechanism in an organism or community that the file does not name
Subsystem of SRR9205683.asm1 (Gibbons-Lab/2021_microbiome_course_data), a genome-scale metabolic model of an organism or community that the file does not name. It holds 6 reactions and 1 gene.
The model file names no subsystems; reactions are grouped by the subsystem or pathway that their identifiers have in BiGG, VMH, KEGG or MetaCyc, so a group may be only a fragment of its pathway.

1. Acetamide transport, extracellular (ADtr)
   Acetamide [extracellular space] -> Acetamide [cytosol]
   MetaNetX MNXR95496

2. Release of biotin across the basolatral membrane (BTNTe)
   Biotin [cytosol] <-> Biotin [extracellular space]
   Rhea 28458, 28459; MetaNetX MNXR96333

3. DH23t
   2,3-Dihydroxybenzoate [cytosol] + H+ [cytosol] -> 2,3-dihydroxybenzoate [extracellular space]

4. HAMt
   Hydroxylamine [extracellular space] -> Hydroxylamine [cytosol]

5. IBTOLt
   Isobutanol [cytosol] -> Isobutanol [extracellular space]

6. Inorganic phosphate exchange, diffusion (PIt)
   Phosphate [cytosol] -> Phosphate [extracellular space]
   Genes: k141_60_146
   Rhea 32823, 32824; MetaNetX MNXR102871